A KEGG organism pathway
Organism: Borreliella afzelii K78 (Prokaryotes > Bacteria > Spirochaetota > Borreliella)
Derived from the reference map by orthology, which does not show that the pathway is active here.

Genes
dnaE (BAFK78_581): DNA polymerase III, alpha subunit [K02337; EC 2.7.7.7]
dnaX (BAFK78_464): DNA polymerase III, subunits gamma and tau [K02343; EC 2.7.7.7]
BAFK78_777: DNA polymerase III subunit gamma/tau [K02343; EC 2.7.7.7]
BAFK78_453: DNA polymerase III, delta subunit [K02340; EC 2.7.7.7]
dnaN (BAFK78_436): DNA polymerase III, beta subunit [K02338; EC 2.7.7.7]
dnaB (BAFK78_109): replicative DNA helicase [K02314; EC 5.6.2.3]
dnaG (BAFK78_720): DNA primase [K02316; EC 2.7.7.101]
ssb (BAFK78_112): single-stranded DNA-binding protein (SSB) [K03111]
rnhB (BAFK78_045): ribonuclease HII [K03470; EC 3.1.26.4]
polA (BAFK78_548): DNA polymerase I family protein [K02335; EC 2.7.7.7]
ligA (BAFK78_552): DNA ligase, NAD-dependent [K01972; EC 6.5.1.2]

The pathway described above: DNA replication - Borreliella afzelii K78
KEGG pathway bafe03030
Class: Genetic Information Processing > Replication and repair
